Alanine, aspartate and glutamate metabolism in an organism or community that the file does not name
Subsystem of model_spneumoniaeR6 (BioSystemsUM/BioISO), a genome-scale metabolic model of an organism or community that the file does not name. It holds 15 reactions and 16 genes.

reaction | equation | compartment | EC | gene rule | PMID
2-Oxoglutarate+NH3+NADPH+H+=>L-Glutamate+NADP++H2O | 2-Oxoglutarate + H+ + NH3 + NADPH -> H2O + NADP+ + L-Glutamate | cytoplasmic | 1.4.1.13, 1.4.1.3, 1.4.1.4 | gdhA [spr1181] | -
L-Alanine+2-Oxoglutarate<=>Pyruvate+L-Glutamate | 2-Oxoglutarate + L-Alanine <-> Pyruvate + L-Glutamate | cytoplasmic | 2.6.1.2 | aspC [spr1808] | -
Oxaloacetate+L-Glutamate=>L-Aspartate+2-Oxoglutarate | Oxaloacetate + L-Glutamate -> 2-Oxoglutarate + L-Aspartate | cytoplasmic | 2.6.1.1 | spr1404 or aspC [spr0035] or aspB [spr1399] | -
ATP+L-Citrulline+L-Aspartate=>AMP+Diphosphate+N-(L-Arginino)succinate | L-Citrulline + L-Aspartate + ATP -> AMP + N-(L-Arginino)succinate + Diphosphate | cytoplasmic | 6.3.4.5 | argG [spr0102] | -
N-(L-Arginino)succinate=>Fumarate+L-Arginine | N-(L-Arginino)succinate -> L-Arginine + Fumarate | cytoplasmic | 4.3.2.1 | argH [spr0103] | -
GTP+IMP+L-Aspartate=>GDP+Orthophosphate+N6-(1,2-Dicarboxyethyl)-AMP | L-Aspartate + GTP + IMP -> N6-(1,2-Dicarboxyethyl)-AMP + Orthophosphate + GDP | cytoplasmic | 6.3.4.4 | purA [spr0021] | -
N6-(1,2-Dicarboxyethyl)-AMP=>Fumarate+AMP | N6-(1,2-Dicarboxyethyl)-AMP -> AMP + Fumarate | cytoplasmic | 4.3.2.2 | purB [spr0056] | -
Carbamoylphosphate+L-Aspartate=>Orthophosphate+N-Carbamoyl-L-aspartate | L-Aspartate + Carbamoyl phosphate -> N-Carbamoyl-L-aspartate + Orthophosphate | cytoplasmic | 2.1.3.2 | carB [spr1153] | -
ATP+L-Aspartate+NH3=>AMP+Diphosphate+L-Asparagine | L-Aspartate + NH3 + ATP -> AMP + L-Asparagine + Diphosphate | cytoplasmic | 6.3.1.1, 6.3.5.4 | asnA [spr1785] | -
L-Asparagine+H2O=>L-Aspartate+NH3 | H2O + L-Asparagine -> L-Aspartate + NH3 | cytoplasmic | 3.5.1.1, 3.5.1.38, 3.5.5.4 | ansB [spr1812] | -
ATP+L-Glutamate+NH3=>ADP+Orthophosphate+L-Glutamine | NH3 + ATP + L-Glutamate -> L-Glutamine + Orthophosphate + ADP | cytoplasmic | 6.3.1.2 | glnA [spr0444] | -
L-Glutamine+5-Phospho-alpha-D-ribose1-diphosphate+H2O=>5-Phosphoribosylamine+Diphosphate+L-Glutamate | H2O + 5-Phospho-alpha-D-ribose 1-diphosphate + L-Glutamine -> 5-Phosphoribosylamine + L-Glutamate + Diphosphate | cytoplasmic | 2.4.2.14 | purF [spr0047] | -
L-Glutamate+NH3=>L-Glutamine+H2O | NH3 + L-Glutamate -> H2O + L-Glutamine | cytoplasmic | 1.4.1.13, 1.4.7.1, 3.5.1.2, 3.5.1.38, 6.3.5.4, 6.3.5.5 | spr0789 or carA [spr1154] or carB [spr1153] | -
L-Glutamine+beta-D-Fructose6-phosphate=>L-Glutamate+D-Glucosamine6-phosphate | beta-D-Fructose 6-phosphate + L-Glutamine -> D-Glucosamine 6-phosphate + L-Glutamate | cytoplasmic | 2.6.1.16 | glmS [spr0245] | -
2ATP+L-Glutamine+HCO3-+H2O+H+=>2ADP+Orthophosphate+L-Glutamate+Carbamoylphosphate | H2O + H+ + 2 ATP + L-Glutamine + HCO3- -> Orthophosphate + 2 ADP + Carbamoyl phosphate + L-Glutamate | cytoplasmic | 6.3.5.5 | (carB [spr1153] and carA [spr1154]) or carB [spr1153] | -